Transport reactions in Homo sapiens (part 11 of 15)
Subsystem of ecModel (SysBioChalmers/EnzymeConstrained_humanModels), a genome-scale metabolic model of Homo sapiens. It holds 3362 reactions and 349 genes.

- inosine [extracellular] -> inosine [cytosol]. (reversible), encoded by SLC29A1 or SLC29A2.
- inosine [cytosol] -> inosine [extracellular]. HMR_5042, encoded by SLC29A1 or SLC29A2.
- thymidine [cytosol] -> thymidine [extracellular]. HMR_5034, encoded by SLC29A1 or SLC29A2.
- thymidine [extracellular] -> thymidine [cytosol]. (reversible), encoded by SLC29A1 or SLC29A2.
- thymidine [cytosol] -> thymidine [mitochondria]. HMR_5033, encoded by SLC29A1.
- thymidine [mitochondria] -> thymidine [cytosol]. (reversible), encoded by SLC29A1.
- thymidine [cytosol] -> thymidine [lysosome]. HMR_7726, encoded by SLC29A3.
- thymidine [lysosome] -> thymidine [cytosol]. (reversible), encoded by SLC29A3.
- uridine [cytosol] -> uridine [extracellular]. HMR_5035, encoded by SLC29A1 or SLC29A2.
- uridine [extracellular] -> uridine [cytosol]. (reversible), encoded by SLC29A1 or SLC29A2.
- uridine [cytosol] -> uridine [mitochondria]. HMR_7719, encoded by SLC29A1.
- uridine [mitochondria] -> uridine [cytosol]. (reversible), encoded by SLC29A1.
- uridine [cytosol] -> uridine [lysosome]. HMR_7718, encoded by SLC29A3.
- uridine [lysosome] -> uridine [cytosol]. (reversible), encoded by SLC29A3.
- apoA1 [cytosol] -> apoA1 [extracellular]. HMR_5206, no gene assigned.
- apoA1 [extracellular] -> apoA1 [lysosome]. HMR_5204, no gene assigned.
- apoA1 [extracellular] -> apoA1 [cytosol]. (reversible), no gene assigned.
- methanol [cytosol] -> methanol [extracellular]. HMR_5296, no gene assigned.
- methanol [extracellular] -> methanol [cytosol]. (reversible), no gene assigned.
- methanol [cytosol] -> methanol [lysosome]. HMR_8753, no gene assigned.
- methanol [lysosome] -> methanol [cytosol]. (reversible), no gene assigned.
- ATP [cytosol] + H2O [cytosol] + S-glutathionyl-2-4-dinitrobenzene [cytosol] -> ADP [cytosol] + Pi [cytosol] + S-glutathionyl-2-4-dinitrobenzene [extracellular]. HMR_5444, encoded by ABCC5.
- Fe2+ [extracellular] + H+ [extracellular] -> Fe2+ [cytosol] + H+ [cytosol]. HMR_5987, encoded by SLC11A2 or SLC40A1.
- Fe2+ [cytosol] -> Fe2+ [extracellular]. HMR_9197, encoded by SLC40A1.
- Fe2+ [cytosol] -> Fe2+ [mitochondria]. HMR_5420, encoded by SLC25A37 or SLC25A28.
- H+ [extracellular] + zinc [extracellular] -> H+ [cytosol] + zinc [cytosol]. HMR_5989, encoded by SLC7A6 or SLC39A14 or SLC11A2 or SLC39A8 or SLC39A6 or SLC39A3 or SLC39A1 or SLC39A4 or SLC39A10.
- zinc [cytosol] -> zinc [extracellular]. HMR_6370, encoded by SLC30A1.
- H+ [extracellular] + thiamin [extracellular] -> H+ [cytosol] + thiamin [cytosol]. HMR_6059, encoded by SLC19A2.
- H+ [extracellular] + thiamin [cytosol] -> H+ [cytosol] + thiamin [extracellular]. Thiamine Transport in via Proton Antiport (reversible), encoded by SLC19A2.
- H+ [cytosol] + thiamin [extracellular] -> H+ [extracellular] + thiamin [cytosol]. Thiamine Transport in via Proton Antiport, encoded by SLC19A2.
- noradrenaline [cytosol] -> noradrenaline [extracellular]. HMR_6241, encoded by SLC22A3 or SLC29A4 or SLC22A1.
- noradrenaline [extracellular] -> noradrenaline [cytosol]. (reversible), encoded by SLC22A3 or SLC29A4 or SLC22A1.
- 2 ATP [cytosol] + 2 H2O [cytosol] + 3 noradrenaline [cytosol] -> 2 ADP [cytosol] + 3 noradrenaline [extracellular] + 2 Pi [cytosol]. HMR_7637, encoded by SLC18A2.
- ATP [cytosol] + H2O [cytosol] + noradrenaline [cytosol] -> ADP [cytosol] + H+ [cytosol] + noradrenaline [extracellular] + Pi [cytosol]. Secretion of Noradrenaline  via Secretory Vesicle (ATP Driven) (EC 2.7.7.18), encoded by SLC18A2.
- reverse triiodthyronine [cytosol] -> reverse triiodthyronine [extracellular]. HMR_6257, encoded by SLCO4A1.
- reverse triiodthyronine [extracellular] -> reverse triiodthyronine [cytosol]. (reversible), encoded by SLCO4A1.
- prostaglandin E1 [extracellular] -> prostaglandin E1 [cytosol]. HMR_6268, encoded by SLCO3A1.
- ATP [cytosol] + H2O [cytosol] + prostaglandin E1 [cytosol] -> ADP [cytosol] + Pi [cytosol] + prostaglandin E1 [extracellular]. HMR_8934, encoded by ABCC4.
- ATP [cytosol] + H2O [cytosol] + prostaglandin E1 [cytosol] -> ADP [cytosol] + H+ [cytosol] + Pi [cytosol] + prostaglandin E1 [extracellular]. Prostaglandine E1 Transport (ATP-Dependent) (EC 2.8.2.2), encoded by ABCC4.
- deoxyguanosine [cytosol] -> deoxyguanosine [extracellular]. HMR_6366, encoded by SLC29A1 or SLC29A2.
- deoxyguanosine [extracellular] -> deoxyguanosine [cytosol]. (reversible), encoded by SLC29A1 or SLC29A2.
- deoxyguanosine [cytosol] -> deoxyguanosine [mitochondria]. HMR_4997, encoded by SLC29A1 or SLC29A2.
- deoxyadenosine [cytosol] -> deoxyadenosine [extracellular]. HMR_6367, encoded by SLC29A1 or SLC29A2.
- deoxyadenosine [extracellular] -> deoxyadenosine [cytosol]. (reversible), encoded by SLC29A1 or SLC29A2.
- deoxycytidine [cytosol] -> deoxycytidine [extracellular]. HMR_6368, encoded by SLC29A1 or SLC29A2.
- deoxycytidine [extracellular] -> deoxycytidine [cytosol]. (reversible), encoded by SLC29A1 or SLC29A2.
- deoxycytidine [cytosol] -> deoxycytidine [mitochondria]. HMR_8475, encoded by SLC29A1 or SLC29A2.
- deoxycytidine [mitochondria] -> deoxycytidine [cytosol]. (reversible), encoded by SLC29A1 or SLC29A2.
- deoxycytidine [cytosol] -> deoxycytidine [nucleus]. HMR 8476, encoded by SLC29A1 or SLC29A2.
- deoxycytidine [nucleus] -> deoxycytidine [cytosol]. (reversible), encoded by SLC29A1 or SLC29A2.
- alpha-tocotrienol [cytosol] -> alpha-tocotrienol [extracellular]. HMR_6424, no gene assigned.
- alpha-tocotrienol [extracellular] -> alpha-tocotrienol [cytosol]. (reversible), no gene assigned.
- alpha-tocotrienol [cytosol] -> alpha-tocotrienol [endoplasmic reticulum]. HMR_6425, no gene assigned.
- alpha-tocotrienol [endoplasmic reticulum] -> alpha-tocotrienol [cytosol]. (reversible), no gene assigned.
- gamma-tocopherol [cytosol] -> gamma-tocopherol [extracellular]. HMR_6462, no gene assigned.
- gamma-tocopherol [extracellular] -> gamma-tocopherol [cytosol]. (reversible), no gene assigned.
- gamma-tocopherol [cytosol] -> gamma-tocopherol [endoplasmic reticulum]. HMR_6463, no gene assigned.
- gamma-tocopherol [endoplasmic reticulum] -> gamma-tocopherol [cytosol]. (reversible), no gene assigned.
- alpha-tocopherol [cytosol] -> alpha-tocopherol [extracellular]. HMR_6474, encoded by NPC1L1 and SCARB1.
- alpha-tocopherol [extracellular] -> alpha-tocopherol [cytosol]. (reversible), encoded by NPC1L1 and SCARB1.
- alpha-tocopherol [cytosol] -> alpha-tocopherol [endoplasmic reticulum]. HMR_6475, no gene assigned.
- alpha-tocopherol [endoplasmic reticulum] -> alpha-tocopherol [cytosol]. (reversible), no gene assigned.
- alpha-tocopherol [cytosol] + ATP [cytosol] + H2O [cytosol] -> ADP [cytosol] + alpha-tocopherol [extracellular] + H+ [cytosol] + Pi [cytosol]. Efflux of Alpha-Tocopherol into the Lyphatics in Chylomicrons, encoded by ABCA1.
- hydrogen-cyanide [cytosol] -> hydrogen-cyanide [extracellular]. HMR_6516, no gene assigned.
- hydrogen-cyanide [extracellular] -> hydrogen-cyanide [cytosol]. (reversible), no gene assigned.
- dopamine [cytosol] -> dopamine [extracellular]. HMR_6732, encoded by SLC22A3 or SLC29A4 or SLC22A1.
- dopamine [extracellular] + H+ [extracellular] -> dopamine [cytosol] + H+ [cytosol]. Dopa Transport by Ent4, encoded by SLC29A4.
- 2 ATP [cytosol] + 3 dopamine [cytosol] + 2 H2O [cytosol] -> 2 ADP [cytosol] + 3 dopamine [extracellular] + 2 Pi [cytosol]. HMR_7636, encoded by SLC18A2.
- dopamine [extracellular] -> dopamine [cytosol]. (reversible), encoded by SLC22A3 or SLC29A4 or SLC22A1.
- ATP [cytosol] + dopamine [cytosol] + H2O [cytosol] -> ADP [cytosol] + dopamine [extracellular] + H+ [cytosol] + Pi [cytosol]. Secretion of Dopamine via Secretory Vesicle (ATP Driven) (EC 2.1.1.6), encoded by SLC18A2.
- dopamine [cytosol] + H+ [cytosol] -> dopamine [extracellular] + H+ [extracellular]. Dopa Transport by Ent4 (reversible), encoded by SLC29A4.
- Ca2+ [cytosol] + 3 Na+ [extracellular] -> Ca2+ [extracellular] + 3 Na+ [cytosol]. HMR_7630, encoded by SLC8A1.
- Ca2+ [extracellular] + 4 Na+ [cytosol] + NH4+ [extracellular] -> Ca2+ [cytosol] + 4 Na+ [extracellular] + NH4+ [cytosol]. Na+/Ca2+-NH4+ Antiport, encoded by SLC24A1.
- Ca2+ [cytosol] + K+ [cytosol] + 4 Na+ [extracellular] -> Ca2+ [extracellular] + K+ [extracellular] + 4 Na+ [cytosol]. HMR_7631, encoded by SLC24A1.
- Ca2+ [cytosol] + 4 Na+ [extracellular] + NH3 [cytosol] -> Ca2+ [extracellular] + 4 Na+ [cytosol] + NH3 [extracellular]. HMR_7632, encoded by SLC24A1.
- Ca2+ [cytosol] + 4 Na+ [extracellular] + NH4+ [cytosol] -> Ca2+ [extracellular] + 4 Na+ [cytosol] + NH4+ [extracellular]. Na+/Ca2+-NH4+ Antiport (reversible), encoded by SLC24A1.
- ATP + 2 Ca2+ + H2O -> pmet_HMR_7629 in the cytosol. (arm), encoded by ATP2C1 or ATP2B4 or ATP2B1 or ATP2A2.
- pmet_HMR_7629 [cytosol] + 2.1368e-06 prot_P98194 [extracellular] -> ADP [cytosol] + 2 Ca2+ [extracellular] + Pi [cytosol]. (No1), encoded by ATP2C1.
- pmet_HMR_7629 [cytosol] + 2.1368e-06 prot_P23634 [extracellular] -> ADP [cytosol] + 2 Ca2+ [extracellular] + Pi [cytosol]. (No2), encoded by ATP2B4.
- pmet_HMR_7629 [cytosol] + 2.1368e-06 prot_P20020 [extracellular] -> ADP [cytosol] + 2 Ca2+ [extracellular] + Pi [cytosol]. (No3), encoded by ATP2B1.
- pmet_HMR_7629 [cytosol] + 2.1368e-06 prot_P16615 [extracellular] -> ADP [cytosol] + 2 Ca2+ [extracellular] + Pi [cytosol]. (No4), encoded by ATP2A2.
- ATP + Ca2+ + H2O -> pmet_CAATPS in the cytosol. Ca ATPase (arm), encoded by ATP2B4 or ATP2B1.
- 1.8643e-06 prot_P23634 [extracellular] + pmet_CAATPS [cytosol] -> ADP [cytosol] + Ca2+ [extracellular] + H+ [extracellular] + Pi [cytosol]. Ca ATPase (No1), encoded by ATP2B4.
- 1.8643e-06 prot_P20020 [extracellular] + pmet_CAATPS [cytosol] -> ADP [cytosol] + Ca2+ [extracellular] + H+ [extracellular] + Pi [cytosol]. Ca ATPase (No2), encoded by ATP2B1.
- 3 adrenaline [cytosol] + 2 ATP [cytosol] + 2 H2O [cytosol] -> 2 ADP [cytosol] + 3 adrenaline [extracellular] + 2 Pi [cytosol]. HMR_7635, encoded by SLC18A2.
- adrenaline [extracellular] -> adrenaline [cytosol]. (reversible), encoded by SLC29A4 or SLC22A1.
- adrenaline [cytosol] -> adrenaline [extracellular]. HMR_9192, encoded by SLC29A4 or SLC22A1.
- adrenaline [cytosol] + ATP [cytosol] + H2O [cytosol] -> ADP [cytosol] + adrenaline [extracellular] + H+ [cytosol] + Pi [cytosol]. Adrenaline Secretion via Secretory Vesicle (ATP Driven), encoded by SLC18A2.
- D-aspartate [extracellular] + H+ [extracellular] + K+ [cytosol] + 3 Na+ [extracellular] -> D-aspartate [cytosol] + H+ [cytosol] + K+ [extracellular] + 3 Na+ [cytosol]. HMR_7639, encoded by SLC1A3 or SLC1A1.
- D-aspartate [cytosol] -> D-aspartate [extracellular]. D-Aspartate Transport, Extracellular, no gene assigned.
- D-aspartate [extracellular] -> D-aspartate [cytosol]. D-Aspartate Transport, Extracellular (reversible), no gene assigned.
- PNP [cytosol] -> PNP [extracellular]. HMR_7690, no gene assigned.
- PNP [extracellular] -> PNP [cytosol]. (reversible), no gene assigned.
- ATP [cytosol] + cAMP [cytosol] + H2O [cytosol] -> ADP [cytosol] + cAMP [extracellular] + Pi [cytosol]. HMR_7691, encoded by ABCC5 or ABCC4.
- ATP [cytosol] + cGMP [cytosol] + H2O [cytosol] -> ADP [cytosol] + cGMP [extracellular] + Pi [cytosol]. HMR_7692, encoded by ABCC5 or ABCC4.
- heme [cytosol] -> heme [extracellular]. HMR_7735, encoded by SLC46A1.
- heme [extracellular] -> heme [cytosol]. (reversible), encoded by SLC46A1.
- heme [cytosol] -> heme [mitochondria]. HMR_4760, encoded by ABCB6.
- heme [mitochondria] -> heme [cytosol]. (reversible), encoded by ABCB6.
- ATP [cytosol] + H2O [cytosol] + heme [cytosol] -> ADP [cytosol] + H+ [cytosol] + heme [extracellular] + Pi [cytosol]. Heme Transport by ABCg2, encoded by ABCG2.
- ethanolamine [cytosol] -> ethanolamine [extracellular]. HMR_7896, no gene assigned.
- ethanolamine [extracellular] -> ethanolamine [cytosol]. (reversible), no gene assigned.
- ITP [cytosol] -> ITP [extracellular]. HMR 7898, no gene assigned.
- ITP [extracellular] -> ITP [cytosol]. (reversible), no gene assigned.
- dITP [cytosol] -> dITP [extracellular]. HMR 7900, no gene assigned.
- dITP [extracellular] -> dITP [cytosol]. (reversible), no gene assigned.
- ATP [cytosol] + estrone-glucuronide [cytosol] + H2O [cytosol] -> ADP [cytosol] + estrone-glucuronide [extracellular] + Pi [cytosol]. HMR_7964, encoded by ABCC3.
- androsterone-glucuronide [cytosol] + ATP [cytosol] + H2O [cytosol] -> ADP [cytosol] + androsterone-glucuronide [extracellular] + Pi [cytosol]. HMR_7967, encoded by ABCC1.
- ATP [cytosol] + etiocholan-3alpha-ol-17-one 3-glucuronide [cytosol] + H2O [cytosol] -> ADP [cytosol] + etiocholan-3alpha-ol-17-one 3-glucuronide [extracellular] + Pi [cytosol]. HMR_7982, encoded by ABCC1.
- 16-glucuronide-estriol [cytosol] + ATP [cytosol] + H2O [cytosol] -> 16-glucuronide-estriol [extracellular] + ADP [cytosol] + Pi [cytosol]. HMR_7986, encoded by ABCC1.
- 5alpha-dihydrotestosterone-glucuronide [cytosol] + ATP [cytosol] + H2O [cytosol] -> 5alpha-dihydrotestosterone-glucuronide [extracellular] + ADP [cytosol] + Pi [cytosol]. HMR_7990, encoded by ABCC1.
- vitamin D2 [cytosol] -> vitamin D2 [extracellular]. HMR_7994, no gene assigned.
- vitamin D2 [extracellular] -> vitamin D2 [cytosol]. (reversible), no gene assigned.
- vitamin D2 [cytosol] -> vitamin D2 [mitochondria]. HMR_7995, no gene assigned.
- vitamin D2 [mitochondria] -> vitamin D2 [cytosol]. (reversible), no gene assigned.
- 3,4-dihydroxyphenylethyleneglycol [cytosol] -> 3,4-dihydroxyphenylethyleneglycol [extracellular]. HMR_8080, no gene assigned.
- 3,4-dihydroxyphenylethyleneglycol [extracellular] -> 3,4-dihydroxyphenylethyleneglycol [cytosol]. (reversible), no gene assigned.
- acetyl-CoA [cytosol] -> acetyl-CoA [Golgi apparatus]. HMR_8225, encoded by SLC33A1.
- acetyl-CoA [Golgi apparatus] -> acetyl-CoA [cytosol]. (reversible), encoded by SLC33A1.
- acetyl-CoA [cytosol] -> acetyl-CoA [endoplasmic reticulum]. Acetyl Coenzyme A Transport, encoded by SLC33A1.
- acetyl-CoA [endoplasmic reticulum] -> acetyl-CoA [cytosol]. Acetyl Coenzyme A Transport (reversible), encoded by SLC33A1.
- L-arabinose [cytosol] -> L-arabinose [extracellular]. HMR_8340, no gene assigned.
- L-arabinose [extracellular] -> L-arabinose [cytosol]. (reversible), no gene assigned.
- acetone [extracellular] + H+ [extracellular] -> acetone [cytosol] + H+ [cytosol]. HMR_8364, encoded by SLC16A7 or SLC16A3 or SLC16A1.
- acetone [cytosol] + H+ [inner mitochondria] -> acetone [mitochondria] + H+ [mitochondria]. HMR_8365, encoded by SLC16A1.
- acetone [mitochondria] -> acetone [extracellular]. Free Diffusion, no gene assigned.
- chitin-component [cytosol] -> chitin-component [extracellular]. HMR 8374, no gene assigned.
- chitin-component [extracellular] -> chitin-component [cytosol]. (reversible), no gene assigned.
- maltodecaose [cytosol] -> maltodecaose [extracellular]. HMR 8567, no gene assigned.
- maltodecaose [extracellular] -> maltodecaose [cytosol]. (reversible), no gene assigned.
- maltose [cytosol] -> maltose [extracellular]. HMR_8586, encoded by SLC2A3.
- maltose [extracellular] -> maltose [cytosol]. (reversible), encoded by SLC2A3.
- ATP [cytosol] + bilirubin-monoglucuronoside [cytosol] + H2O [cytosol] -> ADP [cytosol] + bilirubin-monoglucuronoside [extracellular] + Pi [cytosol]. HMR_8633, encoded by ABCC1.
- cytosine [cytosol] -> cytosine [extracellular]. HMR_8636, encoded by SLC29A2.
- cytosine [extracellular] -> cytosine [cytosol]. (reversible), encoded by SLC29A2.
- dehydroascorbic acid [cytosol] -> dehydroascorbic acid [extracellular]. HMR_8846, encoded by SLC2A3 or SLC2A1.
- dehydroascorbic acid [extracellular] -> dehydroascorbic acid [cytosol]. (reversible), encoded by SLC2A3 or SLC2A1.
- ATP [cytosol] + H2O [cytosol] + testosterone glucuronide [cytosol] -> ADP [cytosol] + Pi [cytosol] + testosterone glucuronide [extracellular]. HMR_8850, encoded by ABCC1.
- 16-hydroxyhexadecanoic acid [cytosol] -> 16-hydroxyhexadecanoic acid [extracellular]. HMR_8865, no gene assigned.
- 16-hydroxyhexadecanoic acid [extracellular] -> 16-hydroxyhexadecanoic acid [cytosol]. (reversible), no gene assigned.
- D-xylose [cytosol] -> D-xylose [extracellular]. HMR_8867, encoded by SLC2A3.
- D-xylose [extracellular] -> D-xylose [cytosol]. (reversible), encoded by SLC2A3.
- aflatoxin B1-exo-8,9-epoxide [cytosol] -> aflatoxin B1-exo-8,9-epoxide [extracellular]. HMR_8869, no gene assigned.
- aflatoxin B1-exo-8,9-epoxide [extracellular] -> aflatoxin B1-exo-8,9-epoxide [cytosol]. (reversible), no gene assigned.
- D-proline [extracellular] + H+ [extracellular] -> D-proline [cytosol] + H+ [cytosol]. HMR_8929, encoded by SLC36A1.
- D-proline [cytosol] -> D-proline [extracellular]. D-Proline Transport, Extracellular, no gene assigned.
- D-proline [extracellular] -> D-proline [cytosol]. D-Proline Transport, Extracellular (reversible), no gene assigned.
- progesterone [cytosol] -> progesterone [extracellular]. HMR_8931, no gene assigned.
- progesterone [extracellular] -> progesterone [cytosol]. (reversible), no gene assigned.
- XTP [cytosol] -> XTP [extracellular]. HMR_9173, no gene assigned.
- XTP [extracellular] -> XTP [cytosol]. (reversible), no gene assigned.
- etiocholanolone [cytosol] -> etiocholanolone [extracellular]. HMR 9178, no gene assigned.
- etiocholanolone [extracellular] -> etiocholanolone [cytosol]. (reversible), no gene assigned.
- etiocholanolone [cytosol] -> etiocholanolone [endoplasmic reticulum]. HMR 9177, no gene assigned.
- etiocholanolone [endoplasmic reticulum] -> etiocholanolone [cytosol]. (reversible), no gene assigned.
- ATP [cytosol] + etiocholanolone [cytosol] + H2O [cytosol] + 9.4162e-05 prot_P08183 [extracellular] -> ADP [cytosol] + etiocholanolone [extracellular] + H+ [cytosol] + Pi [cytosol]. Transport of 3Alpha-Hydroxy-5Beta-Androstan-17-One, Extracellular (No1), encoded by ABCB1.
- ADP-glucose [cytosol] -> ADP-glucose [extracellular]. HMR_9183, no gene assigned.
- ADP-glucose [extracellular] -> ADP-glucose [cytosol]. (reversible), no gene assigned.
- ADP-mannose [cytosol] -> ADP-mannose [extracellular]. HMR 9184, no gene assigned.
- ADP-mannose [extracellular] -> ADP-mannose [cytosol]. (reversible), no gene assigned.
- D-ribulose [cytosol] -> D-ribulose [extracellular]. HMR 9185, no gene assigned.
- D-ribulose [extracellular] -> D-ribulose [cytosol]. (reversible), no gene assigned.
- hyodeoxycholate [cytosol] -> hyodeoxycholate [extracellular]. HMR 9188, no gene assigned.
- hyodeoxycholate [extracellular] -> hyodeoxycholate [cytosol]. (reversible), no gene assigned.
- hyodeoxycholate [cytosol] -> hyodeoxycholate [endoplasmic reticulum]. Bile salt transport (hyodeoxycholic acid), no gene assigned.
- hyodeoxycholate [endoplasmic reticulum] -> hyodeoxycholate [cytosol]. Bile salt transport (hyodeoxycholic acid) (reversible), no gene assigned.
- 1-methylnicotinamide [cytosol] -> 1-methylnicotinamide [extracellular]. HMR_9618, encoded by SLC22A1.
- 1-methylnicotinamide [extracellular] -> 1-methylnicotinamide [cytosol]. (reversible), encoded by SLC22A1.
- coproporphyrin III [cytosol] -> coproporphyrin III [extracellular]. HMR_9650, no gene assigned.
- coproporphyrin III [extracellular] -> coproporphyrin III [cytosol]. (reversible), no gene assigned.
- ATP [cytosol] + coproporphyrin III [cytosol] + H2O [cytosol] -> ADP [cytosol] + coproporphyrin III [extracellular] + H+ [cytosol] + Pi [cytosol]. Transport by Atb Binding Cassette Transporter ABCc2 into Extracellular Space, encoded by ABCB6.
- glycophosphatidylinositol-(GPI)-anchored-protein-precursor [cytosol] -> glycophosphatidylinositol-(GPI)-anchored-protein-precursor [extracellular]. HMR_9731, no gene assigned.
- glycophosphatidylinositol-(GPI)-anchored-protein-precursor [extracellular] -> glycophosphatidylinositol-(GPI)-anchored-protein-precursor [cytosol]. (reversible), no gene assigned.
- glycophosphatidylinositol-(GPI)-anchored-protein-precursor [cytosol] -> glycophosphatidylinositol-(GPI)-anchored-protein-precursor [endoplasmic reticulum]. (reversible), no gene assigned.
- glycophosphatidylinositol-(GPI)-anchored-protein-precursor [endoplasmic reticulum] -> glycophosphatidylinositol-(GPI)-anchored-protein-precursor [cytosol]. HMR_9732, no gene assigned.
- D-glucitol [cytosol] -> D-glucitol [extracellular]. HMR_4312, encoded by ARCN1 or COPE or COPA or COPB1 or COPG2 or COPG1 or COPB2.
- D-glucitol [extracellular] -> D-glucitol [cytosol]. (reversible), encoded by ARCN1 or COPE or COPA or COPB1 or COPG2 or COPG1 or COPB2.
- glycerol [cytosol] -> glycerol [mitochondria]. HMR_0446, no gene assigned.
- glycerol [mitochondria] -> glycerol [cytosol]. (reversible), no gene assigned.
- 5(S)-HPETE [cytosol] -> 5(S)-HPETE [mitochondria]. HMR 0962, no gene assigned.
- 5(S)-HPETE [mitochondria] -> 5(S)-HPETE [cytosol]. (reversible), no gene assigned.
- 5-oxo-(6E)-12-epi-LTB4 [cytosol] -> 5-oxo-(6E)-12-epi-LTB4 [mitochondria]. HMR_1187, no gene assigned.
- 5-oxo-(6E)-12-epi-LTB4 [mitochondria] -> 5-oxo-(6E)-12-epi-LTB4 [cytosol]. (reversible), no gene assigned.
- 5-oxo-(6E)-12-epi-LTB4 [cytosol] -> 5-oxo-(6E)-12-epi-LTB4 [peroxisome]. HMR_1188, no gene assigned.
- 5-oxo-(6E)-12-epi-LTB4 [peroxisome] -> 5-oxo-(6E)-12-epi-LTB4 [cytosol]. (reversible), no gene assigned.
- 20-COOH-10,11-dihydro-LTB4 [cytosol] -> 20-COOH-10,11-dihydro-LTB4 [mitochondria]. HMR 1243, no gene assigned.
- 20-COOH-10,11-dihydro-LTB4 [mitochondria] -> 20-COOH-10,11-dihydro-LTB4 [cytosol]. (reversible), no gene assigned.
- 20-COOH-10,11-dihydro-LTB4 [cytosol] -> 20-COOH-10,11-dihydro-LTB4 [peroxisome]. HMR 1242, no gene assigned.
- 20-COOH-10,11-dihydro-LTB4 [peroxisome] -> 20-COOH-10,11-dihydro-LTB4 [cytosol]. (reversible), no gene assigned.
- cholesterol-STAR [cytosol] -> cholesterol-STAR [mitochondria]. HMR_1925, no gene assigned.
- cholesterol-STAR [mitochondria] -> cholesterol-STAR [cytosol]. (reversible), no gene assigned.
- pregnenolone [cytosol] -> pregnenolone [mitochondria]. HMR_1936, no gene assigned.
- pregnenolone [mitochondria] -> pregnenolone [cytosol]. (reversible), no gene assigned.
- ATP [cytosol] + H2O [cytosol] + pregnenolone [cytosol] + 9.4162e-05 prot_P08183 [extracellular] -> ADP [cytosol] + H+ [cytosol] + Pi [cytosol] + pregnenolone [extracellular]. Transport of Pregnenolone, Extracellular (No1), encoded by ABCB1.
- 2-methyl-3-oxopropanoate [cytosol] -> 2-methyl-3-oxopropanoate [mitochondria]. HMR_3762, no gene assigned.
- 2-methyl-3-oxopropanoate [mitochondria] -> 2-methyl-3-oxopropanoate [cytosol]. (reversible), no gene assigned.
- L-glutamate 5-semialdehyde [cytosol] -> L-glutamate 5-semialdehyde [mitochondria]. HMR_3818, no gene assigned.
- L-glutamate 5-semialdehyde [mitochondria] -> L-glutamate 5-semialdehyde [cytosol]. (reversible), no gene assigned.
- nicotinamide D-ribonucleotide [cytosol] -> nicotinamide D-ribonucleotide [mitochondria]. HMR 4266, no gene assigned.
- nicotinamide D-ribonucleotide [mitochondria] -> nicotinamide D-ribonucleotide [cytosol]. (reversible), no gene assigned.
- nicotinamide D-ribonucleotide [cytosol] -> nicotinamide D-ribonucleotide [nucleus]. HMR_8789, no gene assigned.
- nicotinamide D-ribonucleotide [nucleus] -> nicotinamide D-ribonucleotide [cytosol]. (reversible), no gene assigned.
- pantetheine [cytosol] -> pantetheine [mitochondria]. HMR_4720, no gene assigned.
- pantetheine [mitochondria] -> pantetheine [cytosol]. (reversible), no gene assigned.
- N-pantothenoylcysteine [cytosol] -> N-pantothenoylcysteine [mitochondria]. HMR_4729, no gene assigned.
- N-pantothenoylcysteine [mitochondria] -> N-pantothenoylcysteine [cytosol]. (reversible), no gene assigned.
- 5-aminolevulinate [cytosol] -> 5-aminolevulinate [mitochondria]. HMR_4743, no gene assigned.
- 5-aminolevulinate [mitochondria] -> 5-aminolevulinate [cytosol]. (reversible), no gene assigned.
- protoporphyrin [cytosol] -> protoporphyrin [mitochondria]. HMR 4756, encoded by ABCB6.
- protoporphyrin [mitochondria] -> protoporphyrin [cytosol]. (reversible), encoded by ABCB6.
- ATP [cytosol] + H2O [cytosol] + protoporphyrin [cytosol] -> ADP [cytosol] + H+ [cytosol] + Pi [cytosol] + protoporphyrin [extracellular]. Transport by ABCg2 into Extracellular Space (EC 3.6.3.44), encoded by ABCG2.
- cholesterol [lysosome] -> cholesterol [mitochondria]. HMR_5046, encoded by STARD3.
- cholesterol [mitochondria] -> cholesterol [lysosome]. (reversible), encoded by STARD3.
- cholesterol [lysosome] -> cholesterol [cytosol]. (reversible), encoded by HDLBP or NPC1.
- cholesterol [cytosol] -> cholesterol [lysosome]. HMR_1917, encoded by HDLBP or NPC1.
- cholesterol [cytosol] -> cholesterol [Golgi apparatus]. HMR 1916, encoded by HDLBP or NPC1.
- ATP [cytosol] + cholesterol [Golgi apparatus] + H2O [cytosol] -> ADP [cytosol] + cholesterol [cytosol] + Pi [cytosol]. HMR_8661, encoded by ABCA1.
- ATP [cytosol] + cholesterol [cytosol] + H2O [cytosol] -> ADP [cytosol] + cholesterol [extracellular] + H+ [cytosol] + Pi [cytosol]. Cholesterol Efflux (ATP Depedent), encoded by ABCA1.
- ATP [cytosol] + cholesterol [Golgi apparatus] + H2O [cytosol] -> ADP [cytosol] + cholesterol [cytosol] + H+ [cytosol] + Pi [cytosol]. Cholesterol Efflux (ATP Depedent), Golgi Apparatus (EC 2.8.2.2), encoded by ABCA1.
- cholesterol [Golgi apparatus] -> cholesterol [cytosol]. (reversible), encoded by HDLBP or NPC1.
- apocytochrome-C [cytosol] -> apocytochrome-C [mitochondria]. HMR_5227, no gene assigned.
- apocytochrome-C [mitochondria] -> apocytochrome-C [cytosol]. (reversible), no gene assigned.
- 2-oxobutyrate [cytosol] + H+ [cytosol] -> 2-oxobutyrate [mitochondria] + H+ [mitochondria]. HMR_5348, encoded by SLC16A6 or SLC16A7 or SLC16A3 or SLC16A1 or SLC16A4 or SLC16A5.
- 2-oxobutyrate [mitochondria] + H+ [inner mitochondria] -> 2-oxobutyrate [cytosol] + H+ [mitochondria]. HMR_5349, encoded by SLC16A6 or SLC16A7 or SLC16A3 or SLC16A1 or SLC16A4 or SLC16A5.
- 2-oxobutyrate [cytosol] + H+ [cytosol] -> H+ [extracellular] + 2-oxobutyrate [extracellular]. Transport by Monocarboxylate Transporter-2 into Extracellular Space (reversible), encoded by SLC16A7.
- H+ [extracellular] + 2-oxobutyrate [extracellular] -> 2-oxobutyrate [cytosol] + H+ [cytosol]. Transport by Monocarboxylate Transporter-2 into Extracellular Space, encoded by SLC16A7.
- ATP [mitochondria] + dADP [cytosol] -> ATP [cytosol] + dADP [mitochondria]. HMR_6332, encoded by SLC25A19.
- dADP [mitochondria] + dCDP [cytosol] -> dADP [cytosol] + dCDP [mitochondria]. HMR_7804, encoded by SLC25A19.
- ADP [mitochondria] + dADP [cytosol] -> ADP [cytosol] + dADP [mitochondria]. HMR_6335, encoded by SLC25A19.
- dADP [mitochondria] + dGDP [cytosol] -> dADP [cytosol] + dGDP [mitochondria]. HMR_7806, encoded by SLC25A19.
- dADP [cytosol] + dUDP [mitochondria] -> dADP [mitochondria] + dUDP [cytosol]. HMR_7812, encoded by SLC25A19.
- dADP [mitochondria] + dUTP [cytosol] -> dADP [cytosol] + dUTP [mitochondria]. HMR_7831, encoded by SLC25A19.
- dADP [cytosol] + dTDP [mitochondria] -> dADP [mitochondria] + dTDP [cytosol]. HMR_7820, encoded by SLC25A19.
- dADP [mitochondria] + dTTP [cytosol] -> dADP [cytosol] + dTTP [mitochondria]. HMR_7838, encoded by SLC25A19.
- dADP [cytosol] + dCDP [mitochondria] -> dADP [mitochondria] + dCDP [cytosol]. (reversible), encoded by SLC25A19.
- dADP [mitochondria] + dCTP [cytosol] -> dADP [cytosol] + dCTP [mitochondria]. HMR_7844, encoded by SLC25A19.
- dADP [cytosol] + dGDP [mitochondria] -> dADP [mitochondria] + dGDP [cytosol]. (reversible), encoded by SLC25A19.
- dADP [mitochondria] + dGTP [cytosol] -> dADP [cytosol] + dGTP [mitochondria]. HMR_7847, encoded by SLC25A19.
- dADP [mitochondria] + dATP [cytosol] -> dADP [cytosol] + dATP [mitochondria]. HMR_7854, encoded by SLC25A19.
- dADP [mitochondria] + dUDP [cytosol] -> dADP [cytosol] + dUDP [mitochondria]. (reversible), encoded by SLC25A19.
- dTDP [cytosol] + dUDP [mitochondria] -> dTDP [mitochondria] + dUDP [cytosol]. HMR_7808, encoded by SLC25A19.
- dGDP [cytosol] + dTDP [mitochondria] -> dGDP [mitochondria] + dTDP [cytosol]. HMR_7818, encoded by SLC25A19.
- dGDP [mitochondria] + dUTP [cytosol] -> dGDP [cytosol] + dUTP [mitochondria]. HMR_7829, encoded by SLC25A19.
- ATP [mitochondria] + dGDP [cytosol] -> ATP [cytosol] + dGDP [mitochondria]. HMR_6333, encoded by SLC25A19.
- dGDP [mitochondria] + dTTP [cytosol] -> dGDP [cytosol] + dTTP [mitochondria]. HMR_7837, encoded by SLC25A19.
- ADP [mitochondria] + dGDP [cytosol] -> ADP [cytosol] + dGDP [mitochondria]. HMR_6336, encoded by SLC25A19.
- dCTP [cytosol] + dGDP [mitochondria] -> dCTP [mitochondria] + dGDP [cytosol]. HMR_7843, encoded by SLC25A19.
- dGDP [cytosol] + dUDP [mitochondria] -> dGDP [mitochondria] + dUDP [cytosol]. HMR_7810, encoded by SLC25A19.
- dGDP [mitochondria] + dGTP [cytosol] -> dGDP [cytosol] + dGTP [mitochondria]. HMR_7851, encoded by SLC25A19.
- dCDP [mitochondria] + dGDP [cytosol] -> dCDP [cytosol] + dGDP [mitochondria]. HMR_7824, encoded by SLC25A19.
- dCDP [cytosol] + dUDP [mitochondria] -> dCDP [mitochondria] + dUDP [cytosol]. HMR_7814, encoded by SLC25A19.
- dATP [cytosol] + dCDP [mitochondria] -> dATP [mitochondria] + dCDP [cytosol]. HMR_7830, encoded by SLC25A19.
- dCDP [cytosol] + dTDP [mitochondria] -> dCDP [mitochondria] + dTDP [cytosol]. HMR_7822, encoded by SLC25A19.
- dCDP [mitochondria] + dUTP [cytosol] -> dCDP [cytosol] + dUTP [mitochondria]. HMR_7832, encoded by SLC25A19.
- ADP [mitochondria] + dCDP [cytosol] -> ADP [cytosol] + dCDP [mitochondria]. HMR_7825, encoded by SLC25A19.
- dCDP [mitochondria] + dTTP [cytosol] -> dCDP [cytosol] + dTTP [mitochondria]. HMR_7840, encoded by SLC25A19.
- ATP [mitochondria] + dCDP [cytosol] -> ATP [cytosol] + dCDP [mitochondria]. HMR_7826, encoded by SLC25A19.
- dCDP [mitochondria] + dCTP [cytosol] -> dCDP [cytosol] + dCTP [mitochondria]. HMR_7841, encoded by SLC25A19.
- dCDP [cytosol] + dGDP [mitochondria] -> dCDP [mitochondria] + dGDP [cytosol]. (reversible), encoded by SLC25A19.
- dCDP [mitochondria] + dGTP [cytosol] -> dCDP [cytosol] + dGTP [mitochondria]. HMR_7852, encoded by SLC25A19.
- dCDP [mitochondria] + dUDP [cytosol] -> dCDP [cytosol] + dUDP [mitochondria]. (reversible), encoded by SLC25A19.
- dUDP [mitochondria] + dUTP [cytosol] -> dUDP [cytosol] + dUTP [mitochondria]. HMR_7828, encoded by SLC25A19.
- ATP [mitochondria] + dUDP [cytosol] -> ATP [cytosol] + dUDP [mitochondria]. HMR_6334, encoded by SLC25A19.
- dTTP [cytosol] + dUDP [mitochondria] -> dTTP [mitochondria] + dUDP [cytosol]. HMR_7835, encoded by SLC25A19.
- ADP [mitochondria] + dUDP [cytosol] -> ADP [cytosol] + dUDP [mitochondria]. HMR_6337, encoded by SLC25A19.
- dATP [cytosol] + dUDP [mitochondria] -> dATP [mitochondria] + dUDP [cytosol]. HMR_7839, encoded by SLC25A19.
- dTDP [mitochondria] + dUDP [cytosol] -> dTDP [cytosol] + dUDP [mitochondria]. (reversible), encoded by SLC25A19.
- ATP [mitochondria] + dTDP [cytosol] -> ATP [cytosol] + dTDP [mitochondria]. HMR_7815, encoded by SLC25A19.
- dTDP [mitochondria] + dUTP [cytosol] -> dTDP [cytosol] + dUTP [mitochondria]. HMR_7827, encoded by SLC25A19.
- ADP [mitochondria] + dTDP [cytosol] -> ADP [cytosol] + dTDP [mitochondria]. HMR_7816, encoded by SLC25A19.
- dTDP [mitochondria] + dTTP [cytosol] -> dTDP [cytosol] + dTTP [mitochondria]. HMR_7836, encoded by SLC25A19.
- dGDP [mitochondria] + dTDP [cytosol] -> dGDP [cytosol] + dTDP [mitochondria]. (reversible), encoded by SLC25A19.
- dATP [cytosol] + dTDP [mitochondria] -> dATP [mitochondria] + dTDP [cytosol]. HMR_7848, encoded by SLC25A19.
- dADP [mitochondria] + dTDP [cytosol] -> dADP [cytosol] + dTDP [mitochondria]. (reversible), encoded by SLC25A19.
- dGTP [cytosol] + dTDP [mitochondria] -> dGTP [mitochondria] + dTDP [cytosol]. HMR_7850, encoded by SLC25A19.
- dCDP [mitochondria] + dTDP [cytosol] -> dCDP [cytosol] + dTDP [mitochondria]. (reversible), encoded by SLC25A19.
- dCTP [cytosol] + dUDP [mitochondria] -> dCTP [mitochondria] + dUDP [cytosol]. HMR_7842, encoded by SLC25A19.
- dGDP [mitochondria] + dUDP [cytosol] -> dGDP [cytosol] + dUDP [mitochondria]. (reversible), encoded by SLC25A19.
- dGTP [cytosol] + dUDP [mitochondria] -> dGTP [mitochondria] + dUDP [cytosol]. HMR_7849, encoded by SLC25A19.
- dATP [cytosol] + dGDP [mitochondria] -> dATP [mitochondria] + dGDP [cytosol]. HMR_7853, encoded by SLC25A19.
- 3-carboxy-alpha-chromanol [cytosol] -> 3-carboxy-alpha-chromanol [mitochondria]. HMR_6438, no gene assigned.
- 3-carboxy-alpha-chromanol [mitochondria] -> 3-carboxy-alpha-chromanol [cytosol]. (reversible), no gene assigned.
- all-trans-decaprenyl-diphosphate [cytosol] -> all-trans-decaprenyl-diphosphate [mitochondria]. HMR_6902, no gene assigned.
- all-trans-decaprenyl-diphosphate [mitochondria] -> all-trans-decaprenyl-diphosphate [cytosol]. (reversible), no gene assigned.
- acetaldehyde [cytosol] -> acetaldehyde [mitochondria]. HMR_8356, no gene assigned.
- acetaldehyde [mitochondria] -> acetaldehyde [cytosol]. (reversible), no gene assigned.
- dimethylglycine [cytosol] -> dimethylglycine [mitochondria]. HMR_8438, no gene assigned.
- dimethylglycine [mitochondria] -> dimethylglycine [cytosol]. (reversible), no gene assigned.
- lactaldehyde [cytosol] -> lactaldehyde [mitochondria]. HMR 8505, no gene assigned.
- lactaldehyde [mitochondria] -> lactaldehyde [cytosol]. (reversible), no gene assigned.
- (R)-S-lactoylglutathione [cytosol] -> (R)-S-lactoylglutathione [mitochondria]. HMR 8510, no gene assigned.
- (R)-S-lactoylglutathione [mitochondria] -> (R)-S-lactoylglutathione [cytosol]. (reversible), no gene assigned.
- indole-3-acetaldehyde [cytosol] -> indole-3-acetaldehyde [mitochondria]. HMR_8562, no gene assigned.
- indole-3-acetaldehyde [mitochondria] -> indole-3-acetaldehyde [cytosol]. (reversible), no gene assigned.
- hydroxypyruvate [cytosol] -> hydroxypyruvate [mitochondria]. HMR 8776, no gene assigned.
- hydroxypyruvate [mitochondria] -> hydroxypyruvate [cytosol]. (reversible), no gene assigned.
- imidazole-4-acetaldehyde [cytosol] -> imidazole-4-acetaldehyde [mitochondria]. HMR_8785, no gene assigned.
- imidazole-4-acetaldehyde [mitochondria] -> imidazole-4-acetaldehyde [cytosol]. (reversible), no gene assigned.
- leukotriene B4 [cytosol] -> leukotriene B4 [peroxisome]. HMR 1104, no gene assigned.
- leukotriene B4 [peroxisome] -> leukotriene B4 [cytosol]. (reversible), no gene assigned.
- leukotriene B4 [cytosol] -> leukotriene B4 [endoplasmic reticulum]. HMR_8915, no gene assigned.
- leukotriene B4 [endoplasmic reticulum] -> leukotriene B4 [cytosol]. (reversible), no gene assigned.
- (R)-mevalonate [cytosol] -> (R)-mevalonate [peroxisome]. HMR_1443, encoded by SLC16A1.
- (R)-mevalonate [peroxisome] -> (R)-mevalonate [cytosol]. (reversible), encoded by SLC16A1.
- (R)-mevalonate [cytosol] -> (R)-mevalonate [extracellular]. Transport of (R)-Mevalonate, no gene assigned.
- (R)-mevalonate [extracellular] -> (R)-mevalonate [cytosol]. Transport of (R)-Mevalonate (reversible), no gene assigned.
- (6Z,9Z,12Z,15Z,18Z)-tetracosapentaenoyl-CoA [cytosol] -> (6Z,9Z,12Z,15Z,18Z)-tetracosapentaenoyl-CoA [peroxisome]. HMR_2407, encoded by ABCD1.
- (6Z,9Z,12Z,15Z,18Z)-tetracosapentaenoyl-CoA [peroxisome] -> (6Z,9Z,12Z,15Z,18Z)-tetracosapentaenoyl-CoA [cytosol]. (reversible), encoded by ABCD1.
- (6Z,9Z,12Z,15Z,18Z,21Z)-tetracosahexaenoyl-CoA [cytosol] -> (6Z,9Z,12Z,15Z,18Z,21Z)-tetracosahexaenoyl-CoA [peroxisome]. HMR_2509, encoded by ABCD1.
- (6Z,9Z,12Z,15Z,18Z,21Z)-tetracosahexaenoyl-CoA [peroxisome] -> (6Z,9Z,12Z,15Z,18Z,21Z)-tetracosahexaenoyl-CoA [cytosol]. (reversible), encoded by ABCD1.
- tricosanoyl-CoA [cytosol] -> tricosanoyl-CoA [peroxisome]. HMR 3018, encoded by ABCD1.
- tricosanoyl-CoA [peroxisome] -> tricosanoyl-CoA [cytosol]. (reversible), encoded by ABCD1.
- 12,15,18,21-tetracosatetraenoyl-CoA [cytosol] -> 12,15,18,21-tetracosatetraenoyl-CoA [peroxisome]. HMR 3021, encoded by ABCD1.
- 12,15,18,21-tetracosatetraenoyl-CoA [peroxisome] -> 12,15,18,21-tetracosatetraenoyl-CoA [cytosol]. (reversible), encoded by ABCD1.